Model Exported from COBRA Toolbox (emilpaulitz/PCM): Oxidative phosphate pentose cycle
Organism: an organism or community that the file does not name
8 reactions and 16 genes.

1. alpha-D-Glucose 6-phosphate ketol-isomerase, EC 5.3.1.9, 5.1.3.15
   alpha-D-Glucose 6-phosphate <=> 2 H+, proton + beta-D-glucose 6-phosphate  (chloroplast)
   Genes: IHE45_18G014200

2. D-xylulose-5-phosphate:thiamin diphosphate glycolaldehydetransferase;, EC 2.2.1.1
   ThPP, Thiamine pyrophosphate + 2 H+, proton + Xylulose 5-phosphate <=> Glyceraldehyde 3-phosphate + alpha,beta-Dihydroxyethyl-TPP  (chloroplast)
   Genes: IHE45_01G072000 or IHE45_11G004000 or IHE45_14G041300 or lcl_JAFBII010000001.1_prot_KAH7692521.1_1070 or lcl_JAFBII010000011.1_prot_KAH7668321.1_70 or lcl_JAFBII010000014.1_prot_KAH7663253.1_636

3. sedoheptulose-7-phosphate:D-glyceraldehyde-3-phosphate glyceronetransferase, EC 2.2.1.2
   2 H+, proton + Glyceraldehyde 3-phosphate + Sedoheptulose 7-phosphate <=> D-Fructose 6-phosphate + Erythrose 4-phosphate  (chloroplast)
   Genes: IHE45_10G005200

4. alpha-D-Glucose 6-phosphate ketol-isomerase, EC 5.3.1.9
   alpha-D-Glucose 6-phosphate <=> D-Fructose 6-phosphate  (chloroplast)
   Genes: IHE45_18G014200

5. D-sedoheptulose-7-phosphate:thiamin diphosphate glycolaldehydetransferase, EC 2.2.1.1
   ThPP, Thiamine pyrophosphate + 2 H+, proton + Sedoheptulose 7-phosphate <=> D-Ribose 5-phosphate + alpha,beta-Dihydroxyethyl-TPP  (chloroplast)
   Genes: IHE45_01G072000 or IHE45_11G004000 or IHE45_14G041300 or lcl_JAFBII010000001.1_prot_KAH7692521.1_1070 or lcl_JAFBII010000011.1_prot_KAH7668321.1_70 or lcl_JAFBII010000014.1_prot_KAH7663253.1_636

6. D-ribose-5-phosphate aldose-ketose-isomerase, EC 5.3.1.6
   D-Ribose 5-phosphate <=> Ribulose 5-phosphate  (chloroplast)
   Genes: IHE45_15G065600

7. D-Ribulose-5-phosphate 3-epimerase, EC 5.1.3.1
   Ribulose 5-phosphate <=> Xylulose 5-phosphate  (chloroplast)
   Genes: IHE45_12G015500 or lcl_JAFBII010000012.1_prot_KAH7666731.1_233 or lcl_JAFBII010000012.1_prot_KAH7666732.1_235 or lcl_JAFBII010000012.1_prot_KAH7666733.1_234

8. beta-D-glucose-6-phosphate:NADP+ 1-oxoreductase, EC 1.1.1.49
   NADP+ + beta-D-glucose 6-phosphate => NADPH + H+, proton + Glucono-delta-lactone-6-phosphate  (chloroplast)
   Genes: IHE45_05G170100 or lcl_JAFBII010000002.1_prot_KAH7689936.1_242 or lcl_JAFBII010000005.1_prot_KAH7683233.1_2696

Genes: IHE45_15G065600, IHE45_12G015500, lcl_JAFBII010000012.1_prot_KAH7666731.1_233, lcl_JAFBII010000012.1_prot_KAH7666732.1_235, lcl_JAFBII010000012.1_prot_KAH7666733.1_234, IHE45_05G170100, lcl_JAFBII010000002.1_prot_KAH7689936.1_242, lcl_JAFBII010000005.1_prot_KAH7683233.1_2696, IHE45_18G014200, IHE45_01G072000, IHE45_11G004000, IHE45_14G041300, lcl_JAFBII010000001.1_prot_KAH7692521.1_1070, lcl_JAFBII010000011.1_prot_KAH7668321.1_70, lcl_JAFBII010000014.1_prot_KAH7663253.1_636, IHE45_10G005200